Triacylglycerol biosynthesis in Thalassiosira pseudonana (part 15 of 17)
Subsystem of Thalassiosira pseudonana CCMP 1335, acclimated to 200 umol photons m-2 s-1 (jzavorskas/GCB_Diatom), a genome-scale metabolic model of Thalassiosira pseudonana. It holds 1503 reactions and 7 genes.

- 1,2-Diacyl-sn-glycerol(14:0/20:5(5Z,8Z,11Z,14Z,17Z)) + Phosphatidylcholine(18:1(9Z)/16:2(9Z,12Z)) -> 1-18:1(9Z)-2-lysophosphatidylcholine + Triacylglycerol (14:0/20:5(5Z,8Z,11Z,14Z,17Z)/16:2(9Z,12Z)) in the cytosol. Phospholipid: diacylglycerol acyltransferase (14:0/20:5(5Z,8Z,11Z,14Z,17Z)/16:2(9Z,12Z)) (EC 2.3.1.158), encoded by G_Thaps3a_24413 [Thaps3a_24413]. KEGG: R05333
MNXR: MNXR85334
- 1,2-Diacyl-sn-glycerol(14:0/20:5(5Z,8Z,11Z,14Z,17Z)) + Phosphatidylcholine (20:5(5Z,8Z,11Z,14Z,17Z)/16:2(9Z,12Z)) -> 1-20:5(5Z,8Z,11Z,14Z,17Z)-2-lysophosphatidylcholine + Triacylglycerol (14:0/20:5(5Z,8Z,11Z,14Z,17Z)/16:2(9Z,12Z)) in the cytosol. Phospholipid: diacylglycerol acyltransferase (14:0/20:5(5Z,8Z,11Z,14Z,17Z)/16:2(9Z,12Z)) (EC 2.3.1.158), encoded by G_Thaps3a_24413 [Thaps3a_24413]. KEGG: R05333
MNXR: MNXR85334
- 1,2-Diacyl-sn-glycerol(14:0/20:5(5Z,8Z,11Z,14Z,17Z)) + Phosphatidylcholine(22:6(4Z,7Z,10Z,13Z,16Z,19Z)/16:2(9Z,12Z)) -> 1-22:6(4Z,7Z,10Z,13Z,16Z,19Z)-2-lysophosphatidylcholine + Triacylglycerol (14:0/20:5(5Z,8Z,11Z,14Z,17Z)/16:2(9Z,12Z)) in the cytosol. Phospholipid: diacylglycerol acyltransferase (14:0/20:5(5Z,8Z,11Z,14Z,17Z)/16:2(9Z,12Z)) (EC 2.3.1.158), encoded by G_Thaps3a_24413 [Thaps3a_24413]. KEGG: R05333
MNXR: MNXR85334
- 1,2-Diacyl-sn-glycerol(14:0/20:5(5Z,8Z,11Z,14Z,17Z)) + Phosphatidylcholine(18:2(9Z,12Z)/16:2(9Z,12Z)) -> 1-18:2(9Z,12Z)-2-lysophosphatidylcholine + Triacylglycerol (14:0/20:5(5Z,8Z,11Z,14Z,17Z)/16:2(9Z,12Z)) in the cytosol. Phospholipid: diacylglycerol acyltransferase (14:0/20:5(5Z,8Z,11Z,14Z,17Z)/16:2(9Z,12Z)) (EC 2.3.1.158), encoded by G_Thaps3a_24413 [Thaps3a_24413]. KEGG: R05333
MNXR: MNXR85334
- 1,2-Diacyl-sn-glycerol(14:0/20:5(5Z,8Z,11Z,14Z,17Z)) + Phosphatidylethanolamine(14:0/16:2(9Z,12Z)) -> 1-14:0-2-lysophosphatidylethanolamine + Triacylglycerol (14:0/20:5(5Z,8Z,11Z,14Z,17Z)/16:2(9Z,12Z)) in the cytosol. Phospholipid: diacylglycerol acyltransferase (14:0/20:5(5Z,8Z,11Z,14Z,17Z)/16:2(9Z,12Z)) (EC 2.3.1.158), encoded by G_Thaps3a_24413 [Thaps3a_24413]. KEGG: R05333
MNXR: MNXR85334
- 1,2-Diacyl-sn-glycerol(14:0/20:5(5Z,8Z,11Z,14Z,17Z)) + Phosphatidylethanolamine(16:0/16:2(9Z,12Z)) -> 1-16:0-2-lysophosphatidylethanolamine + Triacylglycerol (14:0/20:5(5Z,8Z,11Z,14Z,17Z)/16:2(9Z,12Z)) in the cytosol. Phospholipid: diacylglycerol acyltransferase (14:0/20:5(5Z,8Z,11Z,14Z,17Z)/16:2(9Z,12Z)) (EC 2.3.1.158), encoded by G_Thaps3a_24413 [Thaps3a_24413]. KEGG: R05333
MNXR: MNXR85334
- 1,2-Diacyl-sn-glycerol(14:0/20:5(5Z,8Z,11Z,14Z,17Z)) + Phosphatidylethanolamine(16:1(9Z)/16:2(9Z,12Z)) -> 1-16:1(9Z)-2-lysophosphatidylethanolamine + Triacylglycerol (14:0/20:5(5Z,8Z,11Z,14Z,17Z)/16:2(9Z,12Z)) in the cytosol. Phospholipid: diacylglycerol acyltransferase (14:0/20:5(5Z,8Z,11Z,14Z,17Z)/16:2(9Z,12Z)) (EC 2.3.1.158), encoded by G_Thaps3a_24413 [Thaps3a_24413]. KEGG: R05333
MNXR: MNXR85334
- 1,2-Diacyl-sn-glycerol(14:0/20:5(5Z,8Z,11Z,14Z,17Z)) + Phosphatidylethanolamine(18:0/16:2(9Z,12Z)) -> 1-18:0-2-lysophosphatidylethanolamine + Triacylglycerol (14:0/20:5(5Z,8Z,11Z,14Z,17Z)/16:2(9Z,12Z)) in the cytosol. Phospholipid: diacylglycerol acyltransferase (14:0/20:5(5Z,8Z,11Z,14Z,17Z)/16:2(9Z,12Z)) (EC 2.3.1.158), encoded by G_Thaps3a_24413 [Thaps3a_24413]. KEGG: R05333
MNXR: MNXR85334
- 1,2-Diacyl-sn-glycerol(14:0/20:5(5Z,8Z,11Z,14Z,17Z)) + Phosphatidylethanolamine(18:1(9Z)/16:2(9Z,12Z)) -> 1-18:1(9Z)-2-lysophosphatidylethanolamine + Triacylglycerol (14:0/20:5(5Z,8Z,11Z,14Z,17Z)/16:2(9Z,12Z)) in the cytosol. Phospholipid: diacylglycerol acyltransferase (14:0/20:5(5Z,8Z,11Z,14Z,17Z)/16:2(9Z,12Z)) (EC 2.3.1.158), encoded by G_Thaps3a_24413 [Thaps3a_24413]. KEGG: R05333
MNXR: MNXR85334
- 1,2-Diacyl-sn-glycerol(14:0/20:5(5Z,8Z,11Z,14Z,17Z)) + Phosphatidylethanolamine(20:5(5Z,8Z,11Z,14Z,17Z)/16:2(9Z,12Z)) -> 1-20:5(5Z,8Z,11Z,14Z,17Z)-2-lysophosphatidylethanolamine + Triacylglycerol (14:0/20:5(5Z,8Z,11Z,14Z,17Z)/16:2(9Z,12Z)) in the cytosol. Phospholipid: diacylglycerol acyltransferase (14:0/20:5(5Z,8Z,11Z,14Z,17Z)/16:2(9Z,12Z)) (EC 2.3.1.158), encoded by G_Thaps3a_24413 [Thaps3a_24413]. KEGG: R05333
MNXR: MNXR85334
- 1,2-Diacyl-sn-glycerol(14:0/20:5(5Z,8Z,11Z,14Z,17Z)) + Phosphatidylethanolamine(22:6(4Z,7Z,10Z,13Z,16Z,19Z)/16:2(9Z,12Z)) -> 1-22:6(4Z,7Z,10Z,13Z,16Z,19Z)-2-lysophosphatidylethanolamine + Triacylglycerol (14:0/20:5(5Z,8Z,11Z,14Z,17Z)/16:2(9Z,12Z)) in the cytosol. Phospholipid: diacylglycerol acyltransferase (14:0/20:5(5Z,8Z,11Z,14Z,17Z)/16:2(9Z,12Z)) (EC 2.3.1.158), encoded by G_Thaps3a_24413 [Thaps3a_24413]. KEGG: R05333
MNXR: MNXR85334
- 1,2-Diacyl-sn-glycerol(14:0/20:5(5Z,8Z,11Z,14Z,17Z)) + Phosphatidylethanolamine(18:2(9Z,12Z)/16:2(9Z,12Z)) -> 1-18:2(9Z,12Z)-2-lysophosphatidylethanolamine + Triacylglycerol (14:0/20:5(5Z,8Z,11Z,14Z,17Z)/16:2(9Z,12Z)) in the cytosol. Phospholipid: diacylglycerol acyltransferase (14:0/20:5(5Z,8Z,11Z,14Z,17Z)/16:2(9Z,12Z)) (EC 2.3.1.158), encoded by G_Thaps3a_24413 [Thaps3a_24413]. KEGG: R05333
MNXR: MNXR85334
- 1,2-Diacyl-sn-glycerol(14:0/20:5(5Z,8Z,11Z,14Z,17Z)) + Phosphatidylcholine(14:0/16:3(6Z,9Z,12Z)) -> 1-14:0-2-lysophosphatidylcholine + Triacylglycerol (14:0/20:5(5Z,8Z,11Z,14Z,17Z)/16:3(6Z,9Z,12Z)) in the cytosol. Phospholipid: diacylglycerol acyltransferase (14:0/20:5(5Z,8Z,11Z,14Z,17Z)/16:3(6Z,9Z,12Z)) (EC 2.3.1.158), encoded by G_Thaps3a_24413 [Thaps3a_24413]. KEGG: R05333
MNXR: MNXR85334
- 1,2-Diacyl-sn-glycerol(14:0/20:5(5Z,8Z,11Z,14Z,17Z)) + Phosphatidylcholine(16:0/16:3(6Z,9Z,12Z)) -> 1-16:0-2-lysophosphatidylcholine + Triacylglycerol (14:0/20:5(5Z,8Z,11Z,14Z,17Z)/16:3(6Z,9Z,12Z)) in the cytosol. Phospholipid: diacylglycerol acyltransferase (14:0/20:5(5Z,8Z,11Z,14Z,17Z)/16:3(6Z,9Z,12Z)) (EC 2.3.1.158), encoded by G_Thaps3a_24413 [Thaps3a_24413]. KEGG: R05333
MNXR: MNXR85334
- 1,2-Diacyl-sn-glycerol(14:0/20:5(5Z,8Z,11Z,14Z,17Z)) + Phosphatidylcholine(16:1(9Z)/16:3(6Z,9Z,12Z)) -> 1-16:1(9Z)-2-lysophosphatidylcholine + Triacylglycerol (14:0/20:5(5Z,8Z,11Z,14Z,17Z)/16:3(6Z,9Z,12Z)) in the cytosol. Phospholipid: diacylglycerol acyltransferase (14:0/20:5(5Z,8Z,11Z,14Z,17Z)/16:3(6Z,9Z,12Z)) (EC 2.3.1.158), encoded by G_Thaps3a_24413 [Thaps3a_24413]. KEGG: R05333
MNXR: MNXR85334
- 1,2-Diacyl-sn-glycerol(14:0/20:5(5Z,8Z,11Z,14Z,17Z)) + Phosphatidylcholine(18:0/16:3(6Z,9Z,12Z)) -> 1-18:0-2-lysophosphatidylcholine + Triacylglycerol (14:0/20:5(5Z,8Z,11Z,14Z,17Z)/16:3(6Z,9Z,12Z)) in the cytosol. Phospholipid: diacylglycerol acyltransferase (14:0/20:5(5Z,8Z,11Z,14Z,17Z)/16:3(6Z,9Z,12Z)) (EC 2.3.1.158), encoded by G_Thaps3a_24413 [Thaps3a_24413]. KEGG: R05333
MNXR: MNXR85334
- 1,2-Diacyl-sn-glycerol(14:0/20:5(5Z,8Z,11Z,14Z,17Z)) + Phosphatidylcholine(18:1(9Z)/16:3(6Z,9Z,12Z)) -> 1-18:1(9Z)-2-lysophosphatidylcholine + Triacylglycerol (14:0/20:5(5Z,8Z,11Z,14Z,17Z)/16:3(6Z,9Z,12Z)) in the cytosol. Phospholipid: diacylglycerol acyltransferase (14:0/20:5(5Z,8Z,11Z,14Z,17Z)/16:3(6Z,9Z,12Z)) (EC 2.3.1.158), encoded by G_Thaps3a_24413 [Thaps3a_24413]. KEGG: R05333
MNXR: MNXR85334
- 1,2-Diacyl-sn-glycerol(14:0/20:5(5Z,8Z,11Z,14Z,17Z)) + Phosphatidylcholine(20:5(5Z,8Z,11Z,14Z,17Z)/16:3(6Z,9Z,12Z)) -> 1-20:5(5Z,8Z,11Z,14Z,17Z)-2-lysophosphatidylcholine + Triacylglycerol (14:0/20:5(5Z,8Z,11Z,14Z,17Z)/16:3(6Z,9Z,12Z)) in the cytosol. Phospholipid: diacylglycerol acyltransferase (14:0/20:5(5Z,8Z,11Z,14Z,17Z)/16:3(6Z,9Z,12Z)) (EC 2.3.1.158), encoded by G_Thaps3a_24413 [Thaps3a_24413]. KEGG: R05333
MNXR: MNXR85334
- 1,2-Diacyl-sn-glycerol(14:0/20:5(5Z,8Z,11Z,14Z,17Z)) + Phosphatidylcholine(22:6(4Z,7Z,10Z,13Z,16Z,19Z)/16:3(6Z,9Z,12Z)) -> 1-22:6(4Z,7Z,10Z,13Z,16Z,19Z)-2-lysophosphatidylcholine + Triacylglycerol (14:0/20:5(5Z,8Z,11Z,14Z,17Z)/16:3(6Z,9Z,12Z)) in the cytosol. Phospholipid: diacylglycerol acyltransferase (14:0/20:5(5Z,8Z,11Z,14Z,17Z)/16:3(6Z,9Z,12Z)) (EC 2.3.1.158), encoded by G_Thaps3a_24413 [Thaps3a_24413]. KEGG: R05333
MNXR: MNXR85334
- 1,2-Diacyl-sn-glycerol(14:0/20:5(5Z,8Z,11Z,14Z,17Z)) + Phosphatidylcholine(18:2(9Z,12Z)/16:3(6Z,9Z,12Z)) -> 1-18:2(9Z,12Z)-2-lysophosphatidylcholine + Triacylglycerol (14:0/20:5(5Z,8Z,11Z,14Z,17Z)/16:3(6Z,9Z,12Z)) in the cytosol. Phospholipid: diacylglycerol acyltransferase (14:0/20:5(5Z,8Z,11Z,14Z,17Z)/16:3(6Z,9Z,12Z)) (EC 2.3.1.158), encoded by G_Thaps3a_24413 [Thaps3a_24413]. KEGG: R05333
MNXR: MNXR85334
- 1,2-Diacyl-sn-glycerol(14:0/20:5(5Z,8Z,11Z,14Z,17Z)) + Phosphatidylethanolamine(14:0/16:3(6Z,9Z,12Z)) -> 1-14:0-2-lysophosphatidylethanolamine + Triacylglycerol (14:0/20:5(5Z,8Z,11Z,14Z,17Z)/16:3(6Z,9Z,12Z)) in the cytosol. Phospholipid: diacylglycerol acyltransferase (14:0/20:5(5Z,8Z,11Z,14Z,17Z)/16:3(6Z,9Z,12Z)) (EC 2.3.1.158), encoded by G_Thaps3a_24413 [Thaps3a_24413]. KEGG: R05333
MNXR: MNXR85334
- 1,2-Diacyl-sn-glycerol(14:0/20:5(5Z,8Z,11Z,14Z,17Z)) + Phosphatidylethanolamine(16:0/16:3(6Z,9Z,12Z)) -> 1-16:0-2-lysophosphatidylethanolamine + Triacylglycerol (14:0/20:5(5Z,8Z,11Z,14Z,17Z)/16:3(6Z,9Z,12Z)) in the cytosol. Phospholipid: diacylglycerol acyltransferase (14:0/20:5(5Z,8Z,11Z,14Z,17Z)/16:3(6Z,9Z,12Z)) (EC 2.3.1.158), encoded by G_Thaps3a_24413 [Thaps3a_24413]. KEGG: R05333
MNXR: MNXR85334
- 1,2-Diacyl-sn-glycerol(14:0/20:5(5Z,8Z,11Z,14Z,17Z)) + Phosphatidylethanolamine(16:1(9Z)/16:3(6Z,9Z,12Z)) -> 1-16:1(9Z)-2-lysophosphatidylethanolamine + Triacylglycerol (14:0/20:5(5Z,8Z,11Z,14Z,17Z)/16:3(6Z,9Z,12Z)) in the cytosol. Phospholipid: diacylglycerol acyltransferase (14:0/20:5(5Z,8Z,11Z,14Z,17Z)/16:3(6Z,9Z,12Z)) (EC 2.3.1.158), encoded by G_Thaps3a_24413 [Thaps3a_24413]. KEGG: R05333
MNXR: MNXR85334
- 1,2-Diacyl-sn-glycerol(14:0/20:5(5Z,8Z,11Z,14Z,17Z)) + Phosphatidylethanolamine(18:0/16:3(6Z,9Z,12Z)) -> 1-18:0-2-lysophosphatidylethanolamine + Triacylglycerol (14:0/20:5(5Z,8Z,11Z,14Z,17Z)/16:3(6Z,9Z,12Z)) in the cytosol. Phospholipid: diacylglycerol acyltransferase (14:0/20:5(5Z,8Z,11Z,14Z,17Z)/16:3(6Z,9Z,12Z)) (EC 2.3.1.158), encoded by G_Thaps3a_24413 [Thaps3a_24413]. KEGG: R05333
MNXR: MNXR85334
- 1,2-Diacyl-sn-glycerol(14:0/20:5(5Z,8Z,11Z,14Z,17Z)) + Phosphatidylethanolamine(18:1(9Z)/16:3(6Z,9Z,12Z)) -> 1-18:1(9Z)-2-lysophosphatidylethanolamine + Triacylglycerol (14:0/20:5(5Z,8Z,11Z,14Z,17Z)/16:3(6Z,9Z,12Z)) in the cytosol. Phospholipid: diacylglycerol acyltransferase (14:0/20:5(5Z,8Z,11Z,14Z,17Z)/16:3(6Z,9Z,12Z)) (EC 2.3.1.158), encoded by G_Thaps3a_24413 [Thaps3a_24413]. KEGG: R05333
MNXR: MNXR85334
- 1,2-Diacyl-sn-glycerol(14:0/20:5(5Z,8Z,11Z,14Z,17Z)) + Phosphatidylethanolamine(20:5(5Z,8Z,11Z,14Z,17Z)/16:3(6Z,9Z,12Z)) -> 1-20:5(5Z,8Z,11Z,14Z,17Z)-2-lysophosphatidylethanolamine + Triacylglycerol (14:0/20:5(5Z,8Z,11Z,14Z,17Z)/16:3(6Z,9Z,12Z)) in the cytosol. Phospholipid: diacylglycerol acyltransferase (14:0/20:5(5Z,8Z,11Z,14Z,17Z)/16:3(6Z,9Z,12Z)) (EC 2.3.1.158), encoded by G_Thaps3a_24413 [Thaps3a_24413]. KEGG: R05333
MNXR: MNXR85334
- 1,2-Diacyl-sn-glycerol(14:0/20:5(5Z,8Z,11Z,14Z,17Z)) + Phosphatidylethanolamine(22:6(4Z,7Z,10Z,13Z,16Z,19Z)/16:3(6Z,9Z,12Z)) -> 1-22:6(4Z,7Z,10Z,13Z,16Z,19Z)-2-lysophosphatidylethanolamine + Triacylglycerol (14:0/20:5(5Z,8Z,11Z,14Z,17Z)/16:3(6Z,9Z,12Z)) in the cytosol. Phospholipid: diacylglycerol acyltransferase (14:0/20:5(5Z,8Z,11Z,14Z,17Z)/16:3(6Z,9Z,12Z)) (EC 2.3.1.158), encoded by G_Thaps3a_24413 [Thaps3a_24413]. KEGG: R05333
MNXR: MNXR85334
- 1,2-Diacyl-sn-glycerol(14:0/20:5(5Z,8Z,11Z,14Z,17Z)) + Phosphatidylethanolamine(18:2(9Z,12Z)/16:3(6Z,9Z,12Z)) -> 1-18:2(9Z,12Z)-2-lysophosphatidylethanolamine + Triacylglycerol (14:0/20:5(5Z,8Z,11Z,14Z,17Z)/16:3(6Z,9Z,12Z)) in the cytosol. Phospholipid: diacylglycerol acyltransferase (14:0/20:5(5Z,8Z,11Z,14Z,17Z)/16:3(6Z,9Z,12Z)) (EC 2.3.1.158), encoded by G_Thaps3a_24413 [Thaps3a_24413]. KEGG: R05333
MNXR: MNXR85334
- 1,2-Diacyl-sn-glycerol(16:0/20:5(5Z,8Z,11Z,14Z,17Z)) + Phosphatidylcholine(14:0/16:3(6Z,9Z,12Z)) -> 1-14:0-2-lysophosphatidylcholine + Triacylglycerol (16:0/20:5(5Z,8Z,11Z,14Z,17Z)/16:3(6Z,9Z,12Z)) in the cytosol. Phospholipid: diacylglycerol acyltransferase (16:0/20:5(5Z,8Z,11Z,14Z,17Z)/16:3(6Z,9Z,12Z)) (EC 2.3.1.158), encoded by G_Thaps3a_24413 [Thaps3a_24413]. KEGG: R05333
MNXR: MNXR85334
- 1,2-Diacyl-sn-glycerol(16:0/20:5(5Z,8Z,11Z,14Z,17Z)) + Phosphatidylcholine(16:0/16:3(6Z,9Z,12Z)) -> 1-16:0-2-lysophosphatidylcholine + Triacylglycerol (16:0/20:5(5Z,8Z,11Z,14Z,17Z)/16:3(6Z,9Z,12Z)) in the cytosol. Phospholipid: diacylglycerol acyltransferase (16:0/20:5(5Z,8Z,11Z,14Z,17Z)/16:3(6Z,9Z,12Z)) (EC 2.3.1.158), encoded by G_Thaps3a_24413 [Thaps3a_24413]. KEGG: R05333
MNXR: MNXR85334
- 1,2-Diacyl-sn-glycerol(16:0/20:5(5Z,8Z,11Z,14Z,17Z)) + Phosphatidylcholine(16:1(9Z)/16:3(6Z,9Z,12Z)) -> 1-16:1(9Z)-2-lysophosphatidylcholine + Triacylglycerol (16:0/20:5(5Z,8Z,11Z,14Z,17Z)/16:3(6Z,9Z,12Z)) in the cytosol. Phospholipid: diacylglycerol acyltransferase (16:0/20:5(5Z,8Z,11Z,14Z,17Z)/16:3(6Z,9Z,12Z)) (EC 2.3.1.158), encoded by G_Thaps3a_24413 [Thaps3a_24413]. KEGG: R05333
MNXR: MNXR85334
- 1,2-Diacyl-sn-glycerol(16:0/20:5(5Z,8Z,11Z,14Z,17Z)) + Phosphatidylcholine(18:0/16:3(6Z,9Z,12Z)) -> 1-18:0-2-lysophosphatidylcholine + Triacylglycerol (16:0/20:5(5Z,8Z,11Z,14Z,17Z)/16:3(6Z,9Z,12Z)) in the cytosol. Phospholipid: diacylglycerol acyltransferase (16:0/20:5(5Z,8Z,11Z,14Z,17Z)/16:3(6Z,9Z,12Z)) (EC 2.3.1.158), encoded by G_Thaps3a_24413 [Thaps3a_24413]. KEGG: R05333
MNXR: MNXR85334
- 1,2-Diacyl-sn-glycerol(16:0/20:5(5Z,8Z,11Z,14Z,17Z)) + Phosphatidylcholine(18:1(9Z)/16:3(6Z,9Z,12Z)) -> 1-18:1(9Z)-2-lysophosphatidylcholine + Triacylglycerol (16:0/20:5(5Z,8Z,11Z,14Z,17Z)/16:3(6Z,9Z,12Z)) in the cytosol. Phospholipid: diacylglycerol acyltransferase (16:0/20:5(5Z,8Z,11Z,14Z,17Z)/16:3(6Z,9Z,12Z)) (EC 2.3.1.158), encoded by G_Thaps3a_24413 [Thaps3a_24413]. KEGG: R05333
MNXR: MNXR85334
- 1,2-Diacyl-sn-glycerol(16:0/20:5(5Z,8Z,11Z,14Z,17Z)) + Phosphatidylcholine(20:5(5Z,8Z,11Z,14Z,17Z)/16:3(6Z,9Z,12Z)) -> 1-20:5(5Z,8Z,11Z,14Z,17Z)-2-lysophosphatidylcholine + Triacylglycerol (16:0/20:5(5Z,8Z,11Z,14Z,17Z)/16:3(6Z,9Z,12Z)) in the cytosol. Phospholipid: diacylglycerol acyltransferase (16:0/20:5(5Z,8Z,11Z,14Z,17Z)/16:3(6Z,9Z,12Z)) (EC 2.3.1.158), encoded by G_Thaps3a_24413 [Thaps3a_24413]. KEGG: R05333
MNXR: MNXR85334
- 1,2-Diacyl-sn-glycerol(16:0/20:5(5Z,8Z,11Z,14Z,17Z)) + Phosphatidylcholine(22:6(4Z,7Z,10Z,13Z,16Z,19Z)/16:3(6Z,9Z,12Z)) -> 1-22:6(4Z,7Z,10Z,13Z,16Z,19Z)-2-lysophosphatidylcholine + Triacylglycerol (16:0/20:5(5Z,8Z,11Z,14Z,17Z)/16:3(6Z,9Z,12Z)) in the cytosol. Phospholipid: diacylglycerol acyltransferase (16:0/20:5(5Z,8Z,11Z,14Z,17Z)/16:3(6Z,9Z,12Z)) (EC 2.3.1.158), encoded by G_Thaps3a_24413 [Thaps3a_24413]. KEGG: R05333
MNXR: MNXR85334
- 1,2-Diacyl-sn-glycerol(16:0/20:5(5Z,8Z,11Z,14Z,17Z)) + Phosphatidylcholine(18:2(9Z,12Z)/16:3(6Z,9Z,12Z)) -> 1-18:2(9Z,12Z)-2-lysophosphatidylcholine + Triacylglycerol (16:0/20:5(5Z,8Z,11Z,14Z,17Z)/16:3(6Z,9Z,12Z)) in the cytosol. Phospholipid: diacylglycerol acyltransferase (16:0/20:5(5Z,8Z,11Z,14Z,17Z)/16:3(6Z,9Z,12Z)) (EC 2.3.1.158), encoded by G_Thaps3a_24413 [Thaps3a_24413]. KEGG: R05333
MNXR: MNXR85334
- 1,2-Diacyl-sn-glycerol(16:0/20:5(5Z,8Z,11Z,14Z,17Z)) + Phosphatidylethanolamine(14:0/16:3(6Z,9Z,12Z)) -> 1-14:0-2-lysophosphatidylethanolamine + Triacylglycerol (16:0/20:5(5Z,8Z,11Z,14Z,17Z)/16:3(6Z,9Z,12Z)) in the cytosol. Phospholipid: diacylglycerol acyltransferase (16:0/20:5(5Z,8Z,11Z,14Z,17Z)/16:3(6Z,9Z,12Z)) (EC 2.3.1.158), encoded by G_Thaps3a_24413 [Thaps3a_24413]. KEGG: R05333
MNXR: MNXR85334
- 1,2-Diacyl-sn-glycerol(16:0/20:5(5Z,8Z,11Z,14Z,17Z)) + Phosphatidylethanolamine(16:0/16:3(6Z,9Z,12Z)) -> 1-16:0-2-lysophosphatidylethanolamine + Triacylglycerol (16:0/20:5(5Z,8Z,11Z,14Z,17Z)/16:3(6Z,9Z,12Z)) in the cytosol. Phospholipid: diacylglycerol acyltransferase (16:0/20:5(5Z,8Z,11Z,14Z,17Z)/16:3(6Z,9Z,12Z)) (EC 2.3.1.158), encoded by G_Thaps3a_24413 [Thaps3a_24413]. KEGG: R05333
MNXR: MNXR85334
- 1,2-Diacyl-sn-glycerol(16:0/20:5(5Z,8Z,11Z,14Z,17Z)) + Phosphatidylethanolamine(16:1(9Z)/16:3(6Z,9Z,12Z)) -> 1-16:1(9Z)-2-lysophosphatidylethanolamine + Triacylglycerol (16:0/20:5(5Z,8Z,11Z,14Z,17Z)/16:3(6Z,9Z,12Z)) in the cytosol. Phospholipid: diacylglycerol acyltransferase (16:0/20:5(5Z,8Z,11Z,14Z,17Z)/16:3(6Z,9Z,12Z)) (EC 2.3.1.158), encoded by G_Thaps3a_24413 [Thaps3a_24413]. KEGG: R05333
MNXR: MNXR85334
- 1,2-Diacyl-sn-glycerol(16:0/20:5(5Z,8Z,11Z,14Z,17Z)) + Phosphatidylethanolamine(18:0/16:3(6Z,9Z,12Z)) -> 1-18:0-2-lysophosphatidylethanolamine + Triacylglycerol (16:0/20:5(5Z,8Z,11Z,14Z,17Z)/16:3(6Z,9Z,12Z)) in the cytosol. Phospholipid: diacylglycerol acyltransferase (16:0/20:5(5Z,8Z,11Z,14Z,17Z)/16:3(6Z,9Z,12Z)) (EC 2.3.1.158), encoded by G_Thaps3a_24413 [Thaps3a_24413]. KEGG: R05333
MNXR: MNXR85334
- 1,2-Diacyl-sn-glycerol(16:0/20:5(5Z,8Z,11Z,14Z,17Z)) + Phosphatidylethanolamine(18:1(9Z)/16:3(6Z,9Z,12Z)) -> 1-18:1(9Z)-2-lysophosphatidylethanolamine + Triacylglycerol (16:0/20:5(5Z,8Z,11Z,14Z,17Z)/16:3(6Z,9Z,12Z)) in the cytosol. Phospholipid: diacylglycerol acyltransferase (16:0/20:5(5Z,8Z,11Z,14Z,17Z)/16:3(6Z,9Z,12Z)) (EC 2.3.1.158), encoded by G_Thaps3a_24413 [Thaps3a_24413]. KEGG: R05333
MNXR: MNXR85334
- 1,2-Diacyl-sn-glycerol(16:0/20:5(5Z,8Z,11Z,14Z,17Z)) + Phosphatidylethanolamine(20:5(5Z,8Z,11Z,14Z,17Z)/16:3(6Z,9Z,12Z)) -> 1-20:5(5Z,8Z,11Z,14Z,17Z)-2-lysophosphatidylethanolamine + Triacylglycerol (16:0/20:5(5Z,8Z,11Z,14Z,17Z)/16:3(6Z,9Z,12Z)) in the cytosol. Phospholipid: diacylglycerol acyltransferase (16:0/20:5(5Z,8Z,11Z,14Z,17Z)/16:3(6Z,9Z,12Z)) (EC 2.3.1.158), encoded by G_Thaps3a_24413 [Thaps3a_24413]. KEGG: R05333
MNXR: MNXR85334
- 1,2-Diacyl-sn-glycerol(16:0/20:5(5Z,8Z,11Z,14Z,17Z)) + Phosphatidylethanolamine(22:6(4Z,7Z,10Z,13Z,16Z,19Z)/16:3(6Z,9Z,12Z)) -> 1-22:6(4Z,7Z,10Z,13Z,16Z,19Z)-2-lysophosphatidylethanolamine + Triacylglycerol (16:0/20:5(5Z,8Z,11Z,14Z,17Z)/16:3(6Z,9Z,12Z)) in the cytosol. Phospholipid: diacylglycerol acyltransferase (16:0/20:5(5Z,8Z,11Z,14Z,17Z)/16:3(6Z,9Z,12Z)) (EC 2.3.1.158), encoded by G_Thaps3a_24413 [Thaps3a_24413]. KEGG: R05333
MNXR: MNXR85334
- 1,2-Diacyl-sn-glycerol(16:0/20:5(5Z,8Z,11Z,14Z,17Z)) + Phosphatidylethanolamine(18:2(9Z,12Z)/16:3(6Z,9Z,12Z)) -> 1-18:2(9Z,12Z)-2-lysophosphatidylethanolamine + Triacylglycerol (16:0/20:5(5Z,8Z,11Z,14Z,17Z)/16:3(6Z,9Z,12Z)) in the cytosol. Phospholipid: diacylglycerol acyltransferase (16:0/20:5(5Z,8Z,11Z,14Z,17Z)/16:3(6Z,9Z,12Z)) (EC 2.3.1.158), encoded by G_Thaps3a_24413 [Thaps3a_24413]. KEGG: R05333
MNXR: MNXR85334
- Phosphatidylcholine(14:0/18:4(6Z,9Z,12Z,15Z)) + 1,2-Diacyl-sn-glycerol(16:0/18:4(6Z,9Z,12Z,15Z)) -> 1-14:0-2-lysophosphatidylcholine + Triacylglycerol (16:0/18:4(6Z,9Z,12Z,15Z)/18:4(6Z,9Z,12Z,15Z)) in the cytosol. Phospholipid: diacylglycerol acyltransferase (16:0/18:4(6Z,9Z,12Z,15Z)/18:4(6Z,9Z,12Z,15Z)) (EC 2.3.1.158), encoded by G_Thaps3a_24413 [Thaps3a_24413]. KEGG: R05333
MNXR: MNXR85334
- Phosphatidylcholine(16:0/18:4(6Z,9Z,12Z,15Z)) + 1,2-Diacyl-sn-glycerol(16:0/18:4(6Z,9Z,12Z,15Z)) -> 1-16:0-2-lysophosphatidylcholine + Triacylglycerol (16:0/18:4(6Z,9Z,12Z,15Z)/18:4(6Z,9Z,12Z,15Z)) in the cytosol. Phospholipid: diacylglycerol acyltransferase (16:0/18:4(6Z,9Z,12Z,15Z)/18:4(6Z,9Z,12Z,15Z)) (EC 2.3.1.158), encoded by G_Thaps3a_24413 [Thaps3a_24413]. KEGG: R05333
MNXR: MNXR85334
- Phosphatidylcholine(16:1(9Z)/18:4(6Z,9Z,12Z,15Z)) + 1,2-Diacyl-sn-glycerol(16:0/18:4(6Z,9Z,12Z,15Z)) -> 1-16:1(9Z)-2-lysophosphatidylcholine + Triacylglycerol (16:0/18:4(6Z,9Z,12Z,15Z)/18:4(6Z,9Z,12Z,15Z)) in the cytosol. Phospholipid: diacylglycerol acyltransferase (16:0/18:4(6Z,9Z,12Z,15Z)/18:4(6Z,9Z,12Z,15Z)) (EC 2.3.1.158), encoded by G_Thaps3a_24413 [Thaps3a_24413]. KEGG: R05333
MNXR: MNXR85334
- Phosphatidylcholine(18:0/18:4(6Z,9Z,12Z,15Z)) + 1,2-Diacyl-sn-glycerol(16:0/18:4(6Z,9Z,12Z,15Z)) -> 1-18:0-2-lysophosphatidylcholine + Triacylglycerol (16:0/18:4(6Z,9Z,12Z,15Z)/18:4(6Z,9Z,12Z,15Z)) in the cytosol. Phospholipid: diacylglycerol acyltransferase (16:0/18:4(6Z,9Z,12Z,15Z)/18:4(6Z,9Z,12Z,15Z)) (EC 2.3.1.158), encoded by G_Thaps3a_24413 [Thaps3a_24413]. KEGG: R05333
MNXR: MNXR85334
- Phosphatidylcholine(18:1(9Z)/18:4(6Z,9Z,12Z,15Z)) + 1,2-Diacyl-sn-glycerol(16:0/18:4(6Z,9Z,12Z,15Z)) -> 1-18:1(9Z)-2-lysophosphatidylcholine + Triacylglycerol (16:0/18:4(6Z,9Z,12Z,15Z)/18:4(6Z,9Z,12Z,15Z)) in the cytosol. Phospholipid: diacylglycerol acyltransferase (16:0/18:4(6Z,9Z,12Z,15Z)/18:4(6Z,9Z,12Z,15Z)) (EC 2.3.1.158), encoded by G_Thaps3a_24413 [Thaps3a_24413]. KEGG: R05333
MNXR: MNXR85334
- Phosphatidylcholine(20:5(5Z,8Z,11Z,14Z,17Z)/18:4(6Z,9Z,12Z,15Z)) + 1,2-Diacyl-sn-glycerol(16:0/18:4(6Z,9Z,12Z,15Z)) -> 1-20:5(5Z,8Z,11Z,14Z,17Z)-2-lysophosphatidylcholine + Triacylglycerol (16:0/18:4(6Z,9Z,12Z,15Z)/18:4(6Z,9Z,12Z,15Z)) in the cytosol. Phospholipid: diacylglycerol acyltransferase (16:0/18:4(6Z,9Z,12Z,15Z)/18:4(6Z,9Z,12Z,15Z)) (EC 2.3.1.158), encoded by G_Thaps3a_24413 [Thaps3a_24413]. KEGG: R05333
MNXR: MNXR85334
- Phosphatidylcholine(22:6(4Z,7Z,10Z,13Z,16Z,19Z)/18:4(6Z,9Z,12Z,15Z)) + 1,2-Diacyl-sn-glycerol(16:0/18:4(6Z,9Z,12Z,15Z)) -> 1-22:6(4Z,7Z,10Z,13Z,16Z,19Z)-2-lysophosphatidylcholine + Triacylglycerol (16:0/18:4(6Z,9Z,12Z,15Z)/18:4(6Z,9Z,12Z,15Z)) in the cytosol. Phospholipid: diacylglycerol acyltransferase (16:0/18:4(6Z,9Z,12Z,15Z)/18:4(6Z,9Z,12Z,15Z)) (EC 2.3.1.158), encoded by G_Thaps3a_24413 [Thaps3a_24413]. KEGG: R05333
MNXR: MNXR85334
- Phosphatidylcholine(18:2(9Z,12Z)/18:4(6Z,9Z,12Z,15Z)) + 1,2-Diacyl-sn-glycerol(16:0/18:4(6Z,9Z,12Z,15Z)) -> 1-18:2(9Z,12Z)-2-lysophosphatidylcholine + Triacylglycerol (16:0/18:4(6Z,9Z,12Z,15Z)/18:4(6Z,9Z,12Z,15Z)) in the cytosol. Phospholipid: diacylglycerol acyltransferase (16:0/18:4(6Z,9Z,12Z,15Z)/18:4(6Z,9Z,12Z,15Z)) (EC 2.3.1.158), encoded by G_Thaps3a_24413 [Thaps3a_24413]. KEGG: R05333
MNXR: MNXR85334
- Phosphatidylethanolamine(14:0/18:4(6Z,9Z,12Z,15Z)) + 1,2-Diacyl-sn-glycerol(16:0/18:4(6Z,9Z,12Z,15Z)) -> 1-14:0-2-lysophosphatidylethanolamine + Triacylglycerol (16:0/18:4(6Z,9Z,12Z,15Z)/18:4(6Z,9Z,12Z,15Z)) in the cytosol. Phospholipid: diacylglycerol acyltransferase (16:0/18:4(6Z,9Z,12Z,15Z)/18:4(6Z,9Z,12Z,15Z)) (EC 2.3.1.158), encoded by G_Thaps3a_24413 [Thaps3a_24413]. KEGG: R05333
MNXR: MNXR85334
- Phosphatidylethanolamine(16:0/18:4(6Z,9Z,12Z,15Z)) + 1,2-Diacyl-sn-glycerol(16:0/18:4(6Z,9Z,12Z,15Z)) -> 1-16:0-2-lysophosphatidylethanolamine + Triacylglycerol (16:0/18:4(6Z,9Z,12Z,15Z)/18:4(6Z,9Z,12Z,15Z)) in the cytosol. Phospholipid: diacylglycerol acyltransferase (16:0/18:4(6Z,9Z,12Z,15Z)/18:4(6Z,9Z,12Z,15Z)) (EC 2.3.1.158), encoded by G_Thaps3a_24413 [Thaps3a_24413]. KEGG: R05333
MNXR: MNXR85334
- Phosphatidylethanolamine(16:1(9Z)/18:4(6Z,9Z,12Z,15Z)) + 1,2-Diacyl-sn-glycerol(16:0/18:4(6Z,9Z,12Z,15Z)) -> 1-16:1(9Z)-2-lysophosphatidylethanolamine + Triacylglycerol (16:0/18:4(6Z,9Z,12Z,15Z)/18:4(6Z,9Z,12Z,15Z)) in the cytosol. Phospholipid: diacylglycerol acyltransferase (16:0/18:4(6Z,9Z,12Z,15Z)/18:4(6Z,9Z,12Z,15Z)) (EC 2.3.1.158), encoded by G_Thaps3a_24413 [Thaps3a_24413]. KEGG: R05333
MNXR: MNXR85334
- Phosphatidylethanolamine(18:0/18:4(6Z,9Z,12Z,15Z)) + 1,2-Diacyl-sn-glycerol(16:0/18:4(6Z,9Z,12Z,15Z)) -> 1-18:0-2-lysophosphatidylethanolamine + Triacylglycerol (16:0/18:4(6Z,9Z,12Z,15Z)/18:4(6Z,9Z,12Z,15Z)) in the cytosol. Phospholipid: diacylglycerol acyltransferase (16:0/18:4(6Z,9Z,12Z,15Z)/18:4(6Z,9Z,12Z,15Z)) (EC 2.3.1.158), encoded by G_Thaps3a_24413 [Thaps3a_24413]. KEGG: R05333
MNXR: MNXR85334
- Phosphatidylethanolamine(18:1(9Z)/18:4(6Z,9Z,12Z,15Z)) + 1,2-Diacyl-sn-glycerol(16:0/18:4(6Z,9Z,12Z,15Z)) -> 1-18:1(9Z)-2-lysophosphatidylethanolamine + Triacylglycerol (16:0/18:4(6Z,9Z,12Z,15Z)/18:4(6Z,9Z,12Z,15Z)) in the cytosol. Phospholipid: diacylglycerol acyltransferase (16:0/18:4(6Z,9Z,12Z,15Z)/18:4(6Z,9Z,12Z,15Z)) (EC 2.3.1.158), encoded by G_Thaps3a_24413 [Thaps3a_24413]. KEGG: R05333
MNXR: MNXR85334
- Phosphatidylethanolamine(20:5(5Z,8Z,11Z,14Z,17Z)/18:4(6Z,9Z,12Z,15Z)) + 1,2-Diacyl-sn-glycerol(16:0/18:4(6Z,9Z,12Z,15Z)) -> 1-20:5(5Z,8Z,11Z,14Z,17Z)-2-lysophosphatidylethanolamine + Triacylglycerol (16:0/18:4(6Z,9Z,12Z,15Z)/18:4(6Z,9Z,12Z,15Z)) in the cytosol. Phospholipid: diacylglycerol acyltransferase (16:0/18:4(6Z,9Z,12Z,15Z)/18:4(6Z,9Z,12Z,15Z)) (EC 2.3.1.158), encoded by G_Thaps3a_24413 [Thaps3a_24413]. KEGG: R05333
MNXR: MNXR85334
- Phosphatidylethanolamine(22:6(4Z,7Z,10Z,13Z,16Z,19Z)/18:4(6Z,9Z,12Z,15Z)) + 1,2-Diacyl-sn-glycerol(16:0/18:4(6Z,9Z,12Z,15Z)) -> 1-22:6(4Z,7Z,10Z,13Z,16Z,19Z)-2-lysophosphatidylethanolamine + Triacylglycerol (16:0/18:4(6Z,9Z,12Z,15Z)/18:4(6Z,9Z,12Z,15Z)) in the cytosol. Phospholipid: diacylglycerol acyltransferase (16:0/18:4(6Z,9Z,12Z,15Z)/18:4(6Z,9Z,12Z,15Z)) (EC 2.3.1.158), encoded by G_Thaps3a_24413 [Thaps3a_24413]. KEGG: R05333
MNXR: MNXR85334
- Phosphatidylethanolamine(18:2(9Z,12Z)/18:4(6Z,9Z,12Z,15Z)) + 1,2-Diacyl-sn-glycerol(16:0/18:4(6Z,9Z,12Z,15Z)) -> 1-18:2(9Z,12Z)-2-lysophosphatidylethanolamine + Triacylglycerol (16:0/18:4(6Z,9Z,12Z,15Z)/18:4(6Z,9Z,12Z,15Z)) in the cytosol. Phospholipid: diacylglycerol acyltransferase (16:0/18:4(6Z,9Z,12Z,15Z)/18:4(6Z,9Z,12Z,15Z)) (EC 2.3.1.158), encoded by G_Thaps3a_24413 [Thaps3a_24413]. KEGG: R05333
MNXR: MNXR85334
- 1,2-Diacyl-sn-glycerol(16:0/20:5(5Z,8Z,11Z,14Z,17Z)) + Phosphatidylcholine(14:0/18:4(6Z,9Z,12Z,15Z)) -> 1-14:0-2-lysophosphatidylcholine + Triacylglycerol (16:0/20:5(5Z,8Z,11Z,14Z,17Z)/18:4(6Z,9Z,12Z,15Z)) in the cytosol. Phospholipid: diacylglycerol acyltransferase (16:0/20:5(5Z,8Z,11Z,14Z,17Z)/18:4(6Z,9Z,12Z,15Z)) (EC 2.3.1.158), encoded by G_Thaps3a_24413 [Thaps3a_24413]. KEGG: R05333
MNXR: MNXR85334
- 1,2-Diacyl-sn-glycerol(16:0/20:5(5Z,8Z,11Z,14Z,17Z)) + Phosphatidylcholine(16:0/18:4(6Z,9Z,12Z,15Z)) -> 1-16:0-2-lysophosphatidylcholine + Triacylglycerol (16:0/20:5(5Z,8Z,11Z,14Z,17Z)/18:4(6Z,9Z,12Z,15Z)) in the cytosol. Phospholipid: diacylglycerol acyltransferase (16:0/20:5(5Z,8Z,11Z,14Z,17Z)/18:4(6Z,9Z,12Z,15Z)) (EC 2.3.1.158), encoded by G_Thaps3a_24413 [Thaps3a_24413]. KEGG: R05333
MNXR: MNXR85334
- 1,2-Diacyl-sn-glycerol(16:0/20:5(5Z,8Z,11Z,14Z,17Z)) + Phosphatidylcholine(16:1(9Z)/18:4(6Z,9Z,12Z,15Z)) -> 1-16:1(9Z)-2-lysophosphatidylcholine + Triacylglycerol (16:0/20:5(5Z,8Z,11Z,14Z,17Z)/18:4(6Z,9Z,12Z,15Z)) in the cytosol. Phospholipid: diacylglycerol acyltransferase (16:0/20:5(5Z,8Z,11Z,14Z,17Z)/18:4(6Z,9Z,12Z,15Z)) (EC 2.3.1.158), encoded by G_Thaps3a_24413 [Thaps3a_24413]. KEGG: R05333
MNXR: MNXR85334
- 1,2-Diacyl-sn-glycerol(16:0/20:5(5Z,8Z,11Z,14Z,17Z)) + Phosphatidylcholine(18:0/18:4(6Z,9Z,12Z,15Z)) -> 1-18:0-2-lysophosphatidylcholine + Triacylglycerol (16:0/20:5(5Z,8Z,11Z,14Z,17Z)/18:4(6Z,9Z,12Z,15Z)) in the cytosol. Phospholipid: diacylglycerol acyltransferase (16:0/20:5(5Z,8Z,11Z,14Z,17Z)/18:4(6Z,9Z,12Z,15Z)) (EC 2.3.1.158), encoded by G_Thaps3a_24413 [Thaps3a_24413]. KEGG: R05333
MNXR: MNXR85334
- 1,2-Diacyl-sn-glycerol(16:0/20:5(5Z,8Z,11Z,14Z,17Z)) + Phosphatidylcholine(18:1(9Z)/18:4(6Z,9Z,12Z,15Z)) -> 1-18:1(9Z)-2-lysophosphatidylcholine + Triacylglycerol (16:0/20:5(5Z,8Z,11Z,14Z,17Z)/18:4(6Z,9Z,12Z,15Z)) in the cytosol. Phospholipid: diacylglycerol acyltransferase (16:0/20:5(5Z,8Z,11Z,14Z,17Z)/18:4(6Z,9Z,12Z,15Z)) (EC 2.3.1.158), encoded by G_Thaps3a_24413 [Thaps3a_24413]. KEGG: R05333
MNXR: MNXR85334
- 1,2-Diacyl-sn-glycerol(16:0/20:5(5Z,8Z,11Z,14Z,17Z)) + Phosphatidylcholine(20:5(5Z,8Z,11Z,14Z,17Z)/18:4(6Z,9Z,12Z,15Z)) -> 1-20:5(5Z,8Z,11Z,14Z,17Z)-2-lysophosphatidylcholine + Triacylglycerol (16:0/20:5(5Z,8Z,11Z,14Z,17Z)/18:4(6Z,9Z,12Z,15Z)) in the cytosol. Phospholipid: diacylglycerol acyltransferase (16:0/20:5(5Z,8Z,11Z,14Z,17Z)/18:4(6Z,9Z,12Z,15Z)) (EC 2.3.1.158), encoded by G_Thaps3a_24413 [Thaps3a_24413]. KEGG: R05333
MNXR: MNXR85334
- 1,2-Diacyl-sn-glycerol(16:0/20:5(5Z,8Z,11Z,14Z,17Z)) + Phosphatidylcholine(22:6(4Z,7Z,10Z,13Z,16Z,19Z)/18:4(6Z,9Z,12Z,15Z)) -> 1-22:6(4Z,7Z,10Z,13Z,16Z,19Z)-2-lysophosphatidylcholine + Triacylglycerol (16:0/20:5(5Z,8Z,11Z,14Z,17Z)/18:4(6Z,9Z,12Z,15Z)) in the cytosol. Phospholipid: diacylglycerol acyltransferase (16:0/20:5(5Z,8Z,11Z,14Z,17Z)/18:4(6Z,9Z,12Z,15Z)) (EC 2.3.1.158), encoded by G_Thaps3a_24413 [Thaps3a_24413]. KEGG: R05333
MNXR: MNXR85334
- 1,2-Diacyl-sn-glycerol(16:0/20:5(5Z,8Z,11Z,14Z,17Z)) + Phosphatidylcholine(18:2(9Z,12Z)/18:4(6Z,9Z,12Z,15Z)) -> 1-18:2(9Z,12Z)-2-lysophosphatidylcholine + Triacylglycerol (16:0/20:5(5Z,8Z,11Z,14Z,17Z)/18:4(6Z,9Z,12Z,15Z)) in the cytosol. Phospholipid: diacylglycerol acyltransferase (16:0/20:5(5Z,8Z,11Z,14Z,17Z)/18:4(6Z,9Z,12Z,15Z)) (EC 2.3.1.158), encoded by G_Thaps3a_24413 [Thaps3a_24413]. KEGG: R05333
MNXR: MNXR85334
- 1,2-Diacyl-sn-glycerol(16:0/20:5(5Z,8Z,11Z,14Z,17Z)) + Phosphatidylethanolamine(14:0/18:4(6Z,9Z,12Z,15Z)) -> 1-14:0-2-lysophosphatidylethanolamine + Triacylglycerol (16:0/20:5(5Z,8Z,11Z,14Z,17Z)/18:4(6Z,9Z,12Z,15Z)) in the cytosol. Phospholipid: diacylglycerol acyltransferase (16:0/20:5(5Z,8Z,11Z,14Z,17Z)/18:4(6Z,9Z,12Z,15Z)) (EC 2.3.1.158), encoded by G_Thaps3a_24413 [Thaps3a_24413]. KEGG: R05333
MNXR: MNXR85334
- 1,2-Diacyl-sn-glycerol(16:0/20:5(5Z,8Z,11Z,14Z,17Z)) + Phosphatidylethanolamine(16:0/18:4(6Z,9Z,12Z,15Z)) -> 1-16:0-2-lysophosphatidylethanolamine + Triacylglycerol (16:0/20:5(5Z,8Z,11Z,14Z,17Z)/18:4(6Z,9Z,12Z,15Z)) in the cytosol. Phospholipid: diacylglycerol acyltransferase (16:0/20:5(5Z,8Z,11Z,14Z,17Z)/18:4(6Z,9Z,12Z,15Z)) (EC 2.3.1.158), encoded by G_Thaps3a_24413 [Thaps3a_24413]. KEGG: R05333
MNXR: MNXR85334
- 1,2-Diacyl-sn-glycerol(16:0/20:5(5Z,8Z,11Z,14Z,17Z)) + Phosphatidylethanolamine(16:1(9Z)/18:4(6Z,9Z,12Z,15Z)) -> 1-16:1(9Z)-2-lysophosphatidylethanolamine + Triacylglycerol (16:0/20:5(5Z,8Z,11Z,14Z,17Z)/18:4(6Z,9Z,12Z,15Z)) in the cytosol. Phospholipid: diacylglycerol acyltransferase (16:0/20:5(5Z,8Z,11Z,14Z,17Z)/18:4(6Z,9Z,12Z,15Z)) (EC 2.3.1.158), encoded by G_Thaps3a_24413 [Thaps3a_24413]. KEGG: R05333
MNXR: MNXR85334
- 1,2-Diacyl-sn-glycerol(16:0/20:5(5Z,8Z,11Z,14Z,17Z)) + Phosphatidylethanolamine(18:0/18:4(6Z,9Z,12Z,15Z)) -> 1-18:0-2-lysophosphatidylethanolamine + Triacylglycerol (16:0/20:5(5Z,8Z,11Z,14Z,17Z)/18:4(6Z,9Z,12Z,15Z)) in the cytosol. Phospholipid: diacylglycerol acyltransferase (16:0/20:5(5Z,8Z,11Z,14Z,17Z)/18:4(6Z,9Z,12Z,15Z)) (EC 2.3.1.158), encoded by G_Thaps3a_24413 [Thaps3a_24413]. KEGG: R05333
MNXR: MNXR85334
- 1,2-Diacyl-sn-glycerol(16:0/20:5(5Z,8Z,11Z,14Z,17Z)) + Phosphatidylethanolamine(18:1(9Z)/18:4(6Z,9Z,12Z,15Z)) -> 1-18:1(9Z)-2-lysophosphatidylethanolamine + Triacylglycerol (16:0/20:5(5Z,8Z,11Z,14Z,17Z)/18:4(6Z,9Z,12Z,15Z)) in the cytosol. Phospholipid: diacylglycerol acyltransferase (16:0/20:5(5Z,8Z,11Z,14Z,17Z)/18:4(6Z,9Z,12Z,15Z)) (EC 2.3.1.158), encoded by G_Thaps3a_24413 [Thaps3a_24413]. KEGG: R05333
MNXR: MNXR85334
- 1,2-Diacyl-sn-glycerol(16:0/20:5(5Z,8Z,11Z,14Z,17Z)) + Phosphatidylethanolamine(20:5(5Z,8Z,11Z,14Z,17Z)/18:4(6Z,9Z,12Z,15Z)) -> 1-20:5(5Z,8Z,11Z,14Z,17Z)-2-lysophosphatidylethanolamine + Triacylglycerol (16:0/20:5(5Z,8Z,11Z,14Z,17Z)/18:4(6Z,9Z,12Z,15Z)) in the cytosol. Phospholipid: diacylglycerol acyltransferase (16:0/20:5(5Z,8Z,11Z,14Z,17Z)/18:4(6Z,9Z,12Z,15Z)) (EC 2.3.1.158), encoded by G_Thaps3a_24413 [Thaps3a_24413]. KEGG: R05333
MNXR: MNXR85334
- 1,2-Diacyl-sn-glycerol(16:0/20:5(5Z,8Z,11Z,14Z,17Z)) + Phosphatidylethanolamine(22:6(4Z,7Z,10Z,13Z,16Z,19Z)/18:4(6Z,9Z,12Z,15Z)) -> 1-22:6(4Z,7Z,10Z,13Z,16Z,19Z)-2-lysophosphatidylethanolamine + Triacylglycerol (16:0/20:5(5Z,8Z,11Z,14Z,17Z)/18:4(6Z,9Z,12Z,15Z)) in the cytosol. Phospholipid: diacylglycerol acyltransferase (16:0/20:5(5Z,8Z,11Z,14Z,17Z)/18:4(6Z,9Z,12Z,15Z)) (EC 2.3.1.158), encoded by G_Thaps3a_24413 [Thaps3a_24413]. KEGG: R05333
MNXR: MNXR85334
- 1,2-Diacyl-sn-glycerol(16:0/20:5(5Z,8Z,11Z,14Z,17Z)) + Phosphatidylethanolamine(18:2(9Z,12Z)/18:4(6Z,9Z,12Z,15Z)) -> 1-18:2(9Z,12Z)-2-lysophosphatidylethanolamine + Triacylglycerol (16:0/20:5(5Z,8Z,11Z,14Z,17Z)/18:4(6Z,9Z,12Z,15Z)) in the cytosol. Phospholipid: diacylglycerol acyltransferase (16:0/20:5(5Z,8Z,11Z,14Z,17Z)/18:4(6Z,9Z,12Z,15Z)) (EC 2.3.1.158), encoded by G_Thaps3a_24413 [Thaps3a_24413]. KEGG: R05333
MNXR: MNXR85334
- 1,2-Diacyl-sn-glycerol(16:1(9Z)/20:5(5Z,8Z,11Z,14Z,17Z)) + Phosphatidylcholine(14:0/18:4(6Z,9Z,12Z,15Z)) -> 1-14:0-2-lysophosphatidylcholine + Triacylglycerol (16:1(9Z)/20:5(5Z,8Z,11Z,14Z,17Z)/18:4(6Z,9Z,12Z,15Z)) in the cytosol. Phospholipid: diacylglycerol acyltransferase (16:1(9Z)/20:5(5Z,8Z,11Z,14Z,17Z)/18:4(6Z,9Z,12Z,15Z)) (EC 2.3.1.158), encoded by G_Thaps3a_24413 [Thaps3a_24413]. KEGG: R05333
MNXR: MNXR85334
- 1,2-Diacyl-sn-glycerol(16:1(9Z)/20:5(5Z,8Z,11Z,14Z,17Z)) + Phosphatidylcholine(16:0/18:4(6Z,9Z,12Z,15Z)) -> 1-16:0-2-lysophosphatidylcholine + Triacylglycerol (16:1(9Z)/20:5(5Z,8Z,11Z,14Z,17Z)/18:4(6Z,9Z,12Z,15Z)) in the cytosol. Phospholipid: diacylglycerol acyltransferase (16:1(9Z)/20:5(5Z,8Z,11Z,14Z,17Z)/18:4(6Z,9Z,12Z,15Z)) (EC 2.3.1.158), encoded by G_Thaps3a_24413 [Thaps3a_24413]. KEGG: R05333
MNXR: MNXR85334
- 1,2-Diacyl-sn-glycerol(16:1(9Z)/20:5(5Z,8Z,11Z,14Z,17Z)) + Phosphatidylcholine(16:1(9Z)/18:4(6Z,9Z,12Z,15Z)) -> 1-16:1(9Z)-2-lysophosphatidylcholine + Triacylglycerol (16:1(9Z)/20:5(5Z,8Z,11Z,14Z,17Z)/18:4(6Z,9Z,12Z,15Z)) in the cytosol. Phospholipid: diacylglycerol acyltransferase (16:1(9Z)/20:5(5Z,8Z,11Z,14Z,17Z)/18:4(6Z,9Z,12Z,15Z)) (EC 2.3.1.158), encoded by G_Thaps3a_24413 [Thaps3a_24413]. KEGG: R05333
MNXR: MNXR85334
- 1,2-Diacyl-sn-glycerol(16:1(9Z)/20:5(5Z,8Z,11Z,14Z,17Z)) + Phosphatidylcholine(18:0/18:4(6Z,9Z,12Z,15Z)) -> 1-18:0-2-lysophosphatidylcholine + Triacylglycerol (16:1(9Z)/20:5(5Z,8Z,11Z,14Z,17Z)/18:4(6Z,9Z,12Z,15Z)) in the cytosol. Phospholipid: diacylglycerol acyltransferase (16:1(9Z)/20:5(5Z,8Z,11Z,14Z,17Z)/18:4(6Z,9Z,12Z,15Z)) (EC 2.3.1.158), encoded by G_Thaps3a_24413 [Thaps3a_24413]. KEGG: R05333
MNXR: MNXR85334
- 1,2-Diacyl-sn-glycerol(16:1(9Z)/20:5(5Z,8Z,11Z,14Z,17Z)) + Phosphatidylcholine(18:1(9Z)/18:4(6Z,9Z,12Z,15Z)) -> 1-18:1(9Z)-2-lysophosphatidylcholine + Triacylglycerol (16:1(9Z)/20:5(5Z,8Z,11Z,14Z,17Z)/18:4(6Z,9Z,12Z,15Z)) in the cytosol. Phospholipid: diacylglycerol acyltransferase (16:1(9Z)/20:5(5Z,8Z,11Z,14Z,17Z)/18:4(6Z,9Z,12Z,15Z)) (EC 2.3.1.158), encoded by G_Thaps3a_24413 [Thaps3a_24413]. KEGG: R05333
MNXR: MNXR85334
- 1,2-Diacyl-sn-glycerol(16:1(9Z)/20:5(5Z,8Z,11Z,14Z,17Z)) + Phosphatidylcholine(20:5(5Z,8Z,11Z,14Z,17Z)/18:4(6Z,9Z,12Z,15Z)) -> 1-20:5(5Z,8Z,11Z,14Z,17Z)-2-lysophosphatidylcholine + Triacylglycerol (16:1(9Z)/20:5(5Z,8Z,11Z,14Z,17Z)/18:4(6Z,9Z,12Z,15Z)) in the cytosol. Phospholipid: diacylglycerol acyltransferase (16:1(9Z)/20:5(5Z,8Z,11Z,14Z,17Z)/18:4(6Z,9Z,12Z,15Z)) (EC 2.3.1.158), encoded by G_Thaps3a_24413 [Thaps3a_24413]. KEGG: R05333
MNXR: MNXR85334
- 1,2-Diacyl-sn-glycerol(16:1(9Z)/20:5(5Z,8Z,11Z,14Z,17Z)) + Phosphatidylcholine(22:6(4Z,7Z,10Z,13Z,16Z,19Z)/18:4(6Z,9Z,12Z,15Z)) -> 1-22:6(4Z,7Z,10Z,13Z,16Z,19Z)-2-lysophosphatidylcholine + Triacylglycerol (16:1(9Z)/20:5(5Z,8Z,11Z,14Z,17Z)/18:4(6Z,9Z,12Z,15Z)) in the cytosol. Phospholipid: diacylglycerol acyltransferase (16:1(9Z)/20:5(5Z,8Z,11Z,14Z,17Z)/18:4(6Z,9Z,12Z,15Z)) (EC 2.3.1.158), encoded by G_Thaps3a_24413 [Thaps3a_24413]. KEGG: R05333
MNXR: MNXR85334
- 1,2-Diacyl-sn-glycerol(16:1(9Z)/20:5(5Z,8Z,11Z,14Z,17Z)) + Phosphatidylcholine(18:2(9Z,12Z)/18:4(6Z,9Z,12Z,15Z)) -> 1-18:2(9Z,12Z)-2-lysophosphatidylcholine + Triacylglycerol (16:1(9Z)/20:5(5Z,8Z,11Z,14Z,17Z)/18:4(6Z,9Z,12Z,15Z)) in the cytosol. Phospholipid: diacylglycerol acyltransferase (16:1(9Z)/20:5(5Z,8Z,11Z,14Z,17Z)/18:4(6Z,9Z,12Z,15Z)) (EC 2.3.1.158), encoded by G_Thaps3a_24413 [Thaps3a_24413]. KEGG: R05333
MNXR: MNXR85334
- 1,2-Diacyl-sn-glycerol(16:1(9Z)/20:5(5Z,8Z,11Z,14Z,17Z)) + Phosphatidylethanolamine(14:0/18:4(6Z,9Z,12Z,15Z)) -> 1-14:0-2-lysophosphatidylethanolamine + Triacylglycerol (16:1(9Z)/20:5(5Z,8Z,11Z,14Z,17Z)/18:4(6Z,9Z,12Z,15Z)) in the cytosol. Phospholipid: diacylglycerol acyltransferase (16:1(9Z)/20:5(5Z,8Z,11Z,14Z,17Z)/18:4(6Z,9Z,12Z,15Z)) (EC 2.3.1.158), encoded by G_Thaps3a_24413 [Thaps3a_24413]. KEGG: R05333
MNXR: MNXR85334
- 1,2-Diacyl-sn-glycerol(16:1(9Z)/20:5(5Z,8Z,11Z,14Z,17Z)) + Phosphatidylethanolamine(16:0/18:4(6Z,9Z,12Z,15Z)) -> 1-16:0-2-lysophosphatidylethanolamine + Triacylglycerol (16:1(9Z)/20:5(5Z,8Z,11Z,14Z,17Z)/18:4(6Z,9Z,12Z,15Z)) in the cytosol. Phospholipid: diacylglycerol acyltransferase (16:1(9Z)/20:5(5Z,8Z,11Z,14Z,17Z)/18:4(6Z,9Z,12Z,15Z)) (EC 2.3.1.158), encoded by G_Thaps3a_24413 [Thaps3a_24413]. KEGG: R05333
MNXR: MNXR85334
- 1,2-Diacyl-sn-glycerol(16:1(9Z)/20:5(5Z,8Z,11Z,14Z,17Z)) + Phosphatidylethanolamine(16:1(9Z)/18:4(6Z,9Z,12Z,15Z)) -> 1-16:1(9Z)-2-lysophosphatidylethanolamine + Triacylglycerol (16:1(9Z)/20:5(5Z,8Z,11Z,14Z,17Z)/18:4(6Z,9Z,12Z,15Z)) in the cytosol. Phospholipid: diacylglycerol acyltransferase (16:1(9Z)/20:5(5Z,8Z,11Z,14Z,17Z)/18:4(6Z,9Z,12Z,15Z)) (EC 2.3.1.158), encoded by G_Thaps3a_24413 [Thaps3a_24413]. KEGG: R05333
MNXR: MNXR85334
- 1,2-Diacyl-sn-glycerol(16:1(9Z)/20:5(5Z,8Z,11Z,14Z,17Z)) + Phosphatidylethanolamine(18:0/18:4(6Z,9Z,12Z,15Z)) -> 1-18:0-2-lysophosphatidylethanolamine + Triacylglycerol (16:1(9Z)/20:5(5Z,8Z,11Z,14Z,17Z)/18:4(6Z,9Z,12Z,15Z)) in the cytosol. Phospholipid: diacylglycerol acyltransferase (16:1(9Z)/20:5(5Z,8Z,11Z,14Z,17Z)/18:4(6Z,9Z,12Z,15Z)) (EC 2.3.1.158), encoded by G_Thaps3a_24413 [Thaps3a_24413]. KEGG: R05333
MNXR: MNXR85334